AGORA2 Escherichia coli KTE166: Fructose and mannose metabolism
Organism: Escherichia coli KTE166
29 reactions and 56 genes.

1. ATP:D-allose 6-phosphotransferase
   D-Allose + ATP <-> ADP + D-Allose 6-phosphate + H+  (cytosol)
   Genes: WP_001774806.1

2. alpha-D-mannosyl-3-phosphoglycerate phosphohydrolase
   2-(alpha-D-Mannosyl)-3-phosphoglycerate + H2O <-> H+ + 2(alpha-D-Mannosyl)-D-glycerate + phosphate  (cytosol)
   Genes: WP_000213425.1

3. ATP:erythritol 4-phosphotransferase
   ATP + Erythritol <-> ADP + D-Erythritol 4-phosphate  (cytosol)
   Genes: WP_000136788.1 or WKI_RS02485

4. Fructose-2, 6-Bisphosphate 2-Phosphatase, EC 3.1.3.46
   beta-D-fructofuranose 2,6-bisphosphate(4-) + H2O -> D-Fructose 6-phosphate + phosphate  (cytosol)
   Genes: WKI_RS19685

5. ADP:D-fructose-6-phosphate 1-phosphotransferase
   ADP + D-Fructose 6-phosphate <-> AMP + D-Fructose 1,6-bisphosphate + H+  (cytosol)
   Genes: WP_000621663.1 or WKI_RS07015 or WKI_RS03290 or WP_001300603.1

6. mannitol-1-phosphate 5-dehydrogenase, EC 1.1.1.17
   D-Mannitol 1-phosphate + NAD+ <-> D-Fructose 6-phosphate + H+ + NADH  (cytosol)
   Genes: (WP_071586468.1 or WP_071586464.1 or WKI_RS04065 or WP_001775048.1 or WP_071524622.1) or (WP_071586464.1 or WP_071586468.1 or WP_071524622.1 or WP_001775048.1 or WKI_RS04065)

7. Mannose-6-Phosphate Isomerase, EC 5.3.1.8
   D-Mannose 6-phosphate <-> D-Fructose 6-phosphate  (cytosol)
   Genes: WKI_RS00580 or WKI_RS13835 or WP_001170675.1

8. sorbitol-6-phosphate dehydrogenase, EC 1.1.1.140
   NAD+ + D-Sorbitol 6-phosphate <-> D-Fructose 6-phosphate + H+ + NADH  (cytosol)
   Genes: (WP_001195424.1 or WKI_RS08785 or WKI_RS01990) or (WKI_RS01990 or WKI_RS08785 or WP_001195424.1)

9. L-fucose isomerase, EC 5.3.1.25
   L-fucose <-> L-fuculose  (cytosol)
   Genes: WKI_RS08280 or WP_001774977.1

10. L-fuculokinase, EC 2.7.1.51
   ATP + L-fuculose -> ADP + L-Fuculose 1-phosphate + H+  (cytosol)
   Genes: (WKI_RS08275 or WP_001774978.1) or WP_001775070.1

11. L-fuculose 1-phosphate aldolase, EC 4.1.2.17
   L-Fuculose 1-phosphate <-> Dihydroxyacetone phosphate + (S)-lactaldehyde  (cytosol)
   Genes: (WKI_RS00435 or WKI_RS08290) or WKI_RS06530

12. D-Fructose 1-Phosphate D-Glyceraldehyde-3-Phosphate-Lyase, EC 4.1.2.13
   D-Fructose 1-phosphate <-> Dihydroxyacetone phosphate + D-Glyceraldehyde  (cytosol)
   Genes: WKI_RS07630 or WP_000440775.1

13. Rhamnulose-1-phosphate aldolase, EC 4.1.2.19
   L-Rhamnulose 1-phosphate <-> Dihydroxyacetone phosphate + (S)-lactaldehyde  (cytosol)
   Genes: WP_001179723.1 or WKI_RS02600

14. Triokinase, EC 2.7.1.28
   ATP + D-Glyceraldehyde -> ADP + Glyceraldehyde 3-phosphate + H+  (cytosol)
   Genes: WKI_RS19550 or WP_001299453.1

15. Fucokinase, EC 2.7.1.52
   ATP + L-fucose -> ADP + L-Fucose 1-phosphate + H+  (cytosol)
   Genes: WKI_RS11150 or WP_000091263.1

16. Hexokinase (D-Mannose:ATP), EC 2.7.1.1, 2.7.1.7
   ATP + D-Mannose -> ADP + H+ + D-Mannose 6-phosphate  (cytosol)

17. Phosphomannomutase, EC 5.4.2.8
   D-Mannose 1-phosphate <-> D-Mannose 6-phosphate  (cytosol)
   Genes: WKI_RS00575

18. Mannose-1-Phosphate Guanylyltransferase (GDP), EC 2.7.7.22
   GDP + H+ + D-Mannose 1-phosphate -> GDP-alpha-D-mannose(2-) + phosphate  (cytosol)
   Genes: WKI_RS00580 or WKI_RS00580

19. GDP-D-Mannose Dehydratase, EC 4.2.1.47
   GDP-alpha-D-mannose(2-) -> GDP-4-dehydro-6-deoxy-alpha-D-mannose(2-) + H2O  (cytosol)
   Genes: WP_024193811.1 or WKI_RS00610

20. GDP-L-Fucose Synthase, EC 1.1.1.271
   GDP-4-dehydro-6-deoxy-alpha-D-mannose(2-) + H+ + NADPH -> GDP-L-fucose(2-) + NADP+  (cytosol)
   Genes: WKI_RS00605

21. Alpha-galactosidase (EC 3.2.1.22)
   H2O + mannotriose (beta-1,4) <-> D-Galactose + Melibiose  (cytosol)
   Genes: WKI_RS01470

22. mannitol 1 phosphatase
   H2O + D-Mannitol 1-phosphate -> D-Mannitol + phosphate  (cytosol)
   Genes: WKI_RS17070

23. L-rhamnose isomerase, EC 5.3.1.14
   L-Rhamnose <-> L-Rhamnulose  (cytosol)
   Genes: (WKI_RS02595 or WP_000211501.1) or (WKI_RS02595 or WP_000211501.1)

24. rhamnulokinase, EC 2.7.1.5
   ATP + L-Rhamnulose -> ADP + H+ + L-Rhamnulose 1-phosphate  (cytosol)
   Genes: WKI_RS02590 or WP_001775063.1

25. salicylaldehyde:NAD+ oxidoreductase
   H2O + NAD+ + Salicylaldehyde <-> 2 H+ + NADH + Salicylic acid, o-Hydroxybenzoic acid  (cytosol)
   Genes: WP_000799956.1 or WKI_RS04915 or WP_001289162.1

26. L-sorbose 1-phosphate reductase, EC 1.1.1.-
   NADPH + L-Sorbose 1-phosphate <-> NADP+ + D-Sorbitol 6-phosphate  (cytosol)
   Genes: WP_000858545.1 or WKI_RS02015

27. xylose isomerase, EC 5.3.1.5
   D-glucose <-> D-Fructose  (cytosol)
   Genes: (WP_001149599.1 or WKI_RS04250) or (WKI_RS01950 or WP_000789985.1)

28. Hexokinase (D-Fructose:ATP), EC 2.7.1.1, 2.7.1.4
   ATP + D-Fructose -> ADP + D-Fructose 6-phosphate + H+  (cytosol)

29. Ketohexokinase, EC 2.7.1.3
   ATP + D-Fructose -> ADP + D-Fructose 1-phosphate + H+  (cytosol)
   Genes: WKI_RS02235

Genes: WP_001774806.1, WP_000621663.1, WKI_RS07015, WKI_RS03290, WP_001300603.1, WP_000213425.1, WP_000136788.1, WKI_RS02485, WKI_RS07630, WP_000440775.1, WKI_RS19685, WKI_RS08280, WP_001774977.1, WKI_RS08275, WP_001774978.1, WP_001775070.1, WKI_RS00435, WKI_RS08290, WKI_RS06530, WKI_RS11150, WP_000091263.1, WKI_RS00605, WP_024193811.1, WKI_RS00610, WKI_RS02235, WP_071586468.1, WP_071586464.1, WKI_RS04065, WP_001775048.1, WP_071524622.1, WKI_RS00580, WKI_RS13835, WP_001170675.1, WKI_RS01470, WKI_RS17070, WKI_RS00575, WKI_RS02595, WP_000211501.1, WKI_RS02590, WP_001775063.1, WP_001179723.1, WKI_RS02600, WP_001195424.1, WKI_RS08785, WKI_RS01990, WP_000799956.1, WKI_RS04915, WP_001289162.1, WP_000858545.1, WKI_RS02015, WKI_RS19550, WP_001299453.1, WP_001149599.1, WKI_RS04250, WKI_RS01950, WP_000789985.1